A KEGG organism pathway
Organism: Clostridium perfringens 13 (Prokaryotes > Bacteria > Clostridia > Clostridium)
The steps and any description are KEGG's general ones. This genome's genes are matched to them by orthology.

Reactions:
* 1-Acyl-sn-glycerol 3-phosphate => Phosphatidate. Phosphatidate + CoA <=> 1-Acyl-sn-glycerol 3-phosphate + Acyl-CoA (R02241, EC 2.3.1.51). Catalysed by 1-acyl-sn-glycerol-3-phosphate acyltransferase: CPE1319, CPE1418.
* Glycerol => sn-Glycerol 3-phosphate. ATP + Glycerol <=> ADP + sn-Glycerol 3-phosphate (R00847, EC 2.7.1.30). Catalysed by glycerol kinase: CPE2552.
* 1,2-Diacyl-sn-glycerol => Phosphatidate. ATP + 1,2-Diacyl-sn-glycerol <=> ADP + Phosphatidate (R02240, EC 2.7.1.107). Catalysed by diacylglycerol kinase (ATP): CPE2017.
* 1,2-Diacyl-sn-glycerol => 3-D-Glucosyl-1,2-diacylglycerol. UDP-glucose + 1,2-Diacyl-sn-glycerol <=> UDP + 3-D-Glucosyl-1,2-diacylglycerol (R02689, EC 2.4.1.315). Catalysed by processive 1,2-diacylglycerol beta-glucosyltransferase: CPE0714, CPE2206.
* 3-D-Glucosyl-1,2-diacylglycerol => Diglucosyldiacylglycerol. 3-D-Glucosyl-1,2-diacylglycerol + UDP-glucose <=> Diglucosyldiacylglycerol + UDP (R04377, EC 2.4.1.315). Catalysed by processive 1,2-diacylglycerol beta-glucosyltransferase: CPE0714, CPE2206.
* Diglucosyldiacylglycerol => Glycerophosphoglycoglycerolipid. Phosphatidylglycerol + Diglucosyldiacylglycerol <=> 1,2-Diacyl-sn-glycerol + Glycerophosphoglycoglycerolipid (R05081, EC 2.7.8.20). Catalysed by lipoteichoic acid synthase: CPE2237.
* Digalactosyl-diacylglycerol => 1,2-Diacyl-3-beta-D-galactosyl-sn-glycerol. Digalactosyl-diacylglycerol + H2O <=> 1,2-Diacyl-3-beta-D-galactosyl-sn-glycerol + D-Galactose (R04470, EC 3.2.1.22). Catalysed by alpha-galactosidase: CPE0374, CPE0512.
* alpha-Kojibiosyldiacylglycerol => Glycerophosphoglycoglycerolipid. Phosphatidylglycerol + alpha-Kojibiosyldiacylglycerol <=> 1,2-Diacyl-sn-glycerol + Glycerophosphoglycoglycerolipid (R10849, EC 2.7.8.20). Catalysed by lipoteichoic acid synthase: CPE2237.
* Glycerol <=> Glycerone. Glycerol + NAD+ <=> Glycerone + NADH + H+ (R01034, EC 1.1.1.6). Catalysed by glycerol dehydrogenase: CPE0099.
* D-Glyceraldehyde <=> D-Glycerate. D-Glyceraldehyde + NAD+ + H2O <=> D-Glycerate + NADH + H+ (R01752, EC 1.2.1.3). Catalysed by aldehyde dehydrogenase (NAD+): CPE2310.
* D-Glycerate => 2-Phospho-D-glycerate. D-Glycerate + ATP <=> 2-Phospho-D-glycerate + ADP (R08572, EC 2.7.1.165). Catalysed by glycerate 2-kinase: CPE0861.
* Glycerol => 3-Hydroxypropanal. Glycerol <=> 3-Hydroxypropanal + H2O (R01047, EC 4.2.1.30). Catalysed by glycerol dehydratase large subunit: CPE0929; glycerol dehydratase medium subunit: CPE0930; glycerol dehydratase small subunit: CPE0931.
* 3-Hydroxypropanal => Propane-1,3-diol. Propane-1,3-diol + NAD+ <=> 3-Hydroxypropanal + NADH + H+ (R03119, EC 1.1.1.202). Catalysed by 1,3-propanediol dehydrogenase: CPE0936.
* Acyl-[acyl-carrier protein] => Acyl phosphate. Acyl-[acyl-carrier protein] + Orthophosphate <=> Acyl phosphate + Acyl-carrier protein (R12240, EC 2.3.1.274). Catalysed by phosphate acyltransferase: CPE1720.

This pathway is Glycerolipid metabolism - Clostridium perfringens 13.
KEGG pathway cpe00561
Class: Metabolism > Lipid metabolism
